A KEGG organism pathway
Organism: Escherichia coli O104:H4 2011C-3493 (EAEC) (Prokaryotes > Bacteria > Enterobacteria > Escherichia)
The steps and any description are KEGG's general ones. This genome's genes are matched to them by orthology.

Reaction sequence 1:
1. D-Galactose <=> alpha-D-Galactose (R10619, EC 5.1.3.3). Catalysed by aldose 1-epimerase: galM (O3K_17890), O3K_24470.
2. alpha-D-Galactose => alpha-D-Galactose 1-phosphate. ATP + alpha-D-Galactose <=> ADP + alpha-D-Galactose 1-phosphate (R01092, EC 2.7.1.6). Catalysed by galactokinase: O3K_17885.
3. alpha-D-Galactose 1-phosphate + UDP-glucose <=> UDP-alpha-D-galactose + D-Glucose 1-phosphate. UDP-glucose + alpha-D-Galactose 1-phosphate <=> D-Glucose 1-phosphate + UDP-alpha-D-galactose (R00955, EC 2.7.7.12). Catalysed by UDPglucose--hexose-1-phosphate uridylyltransferase: O3K_17880.
4. UDP-alpha-D-galactose <=> UDP-glucose. UDP-glucose <=> UDP-alpha-D-galactose (R00291, EC 5.1.3.2). Catalysed by UDP-glucose 4-epimerase: O3K_17875.

Reaction sequence 2:
1. D-Galactonate => 2-Dehydro-3-deoxy-D-galactonate. D-Galactonate <=> 2-Dehydro-3-deoxy-D-galactonate + H2O (R03033, EC 4.2.1.6). Catalysed by galactonate dehydratase: O3K_00060.
2. 2-Dehydro-3-deoxy-D-galactonate => 2-Dehydro-3-deoxy-6-phospho-D-galactonate. ATP + 2-Dehydro-3-deoxy-D-galactonate <=> ADP + 2-Dehydro-3-deoxy-6-phospho-D-galactonate (R03387, EC 2.7.1.58). Catalysed by 2-dehydro-3-deoxygalactonokinase: O3K_00050.
3. 2-Dehydro-3-deoxy-6-phospho-D-galactonate => D-Glyceraldehyde 3-phosphate. 2-Dehydro-3-deoxy-6-phospho-D-galactonate <=> Pyruvate + D-Glyceraldehyde 3-phosphate (R01064, EC 4.1.2.21). Catalysed by 2-dehydro-3-deoxyphosphogalactonate aldolase: O3K_00055.
4. D-Glyceraldehyde 3-phosphate => 3-Phospho-D-glyceroyl phosphate. D-Glyceraldehyde 3-phosphate + Orthophosphate + NAD+ <=> 3-Phospho-D-glyceroyl phosphate + NADH + H+ (R01061, EC 1.2.1.12). Catalysed by glyceraldehyde 3-phosphate dehydrogenase (phosphorylating): gapA (O3K_11065), O3K_13415.
5. 3-Phospho-D-glyceroyl phosphate => 3-Phospho-D-glycerate. ATP + 3-Phospho-D-glycerate <=> ADP + 3-Phospho-D-glyceroyl phosphate (R01512, EC 2.7.2.3). Catalysed by phosphoglycerate kinase: pgk (O3K_04840).

Further reactions:
D-Tagatose 6-phosphate <=> D-Tagatose 1,6-bisphosphate. D-Tagatose 6-phosphate + ATP <=> D-Tagatose 1,6-bisphosphate + ADP (R03236, EC 2.7.1.11). Catalysed by 6-phosphofructokinase 1: O3K_24285; 6-phosphofructokinase 2: O3K_11365.
D-Tagatose 1,6-bisphosphate <=> Glycerone phosphate + D-Glyceraldehyde 3-phosphate (R01069, EC 4.1.2.40). Catalysed by tagatose 1,6-diphosphate aldolase GatY/KbaY: kbaY (O3K_03250), gatY (O3K_08965); D-tagatose-1,6-bisphosphate aldolase subunit GatZ/KbaZ: O3K_03285.
D-Tagatose 6-phosphate <=> D-Tagatose 1,6-bisphosphate. CTP + D-Tagatose 6-phosphate <=> CDP + D-Tagatose 1,6-bisphosphate (R03237, EC 2.7.1.11). Catalysed by 6-phosphofructokinase 1: O3K_24285; 6-phosphofructokinase 2: O3K_11365.
D-Tagatose 6-phosphate <=> D-Tagatose 1,6-bisphosphate. UTP + D-Tagatose 6-phosphate <=> UDP + D-Tagatose 1,6-bisphosphate (R03238, EC 2.7.1.11). Catalysed by 6-phosphofructokinase 1: O3K_24285; 6-phosphofructokinase 2: O3K_11365.
D-Tagatose 6-phosphate <=> D-Tagatose 1,6-bisphosphate. ITP + D-Tagatose 6-phosphate <=> IDP + D-Tagatose 1,6-bisphosphate (R03239, EC 2.7.1.11). Catalysed by 6-phosphofructokinase 1: O3K_24285; 6-phosphofructokinase 2: O3K_11365.
Galactitol => Galactitol 1-phosphate. Galactitol + Protein N(pi)-phospho-L-histidine <=> Galactitol 1-phosphate + Protein histidine (R05570, EC 2.7.1.200). Catalysed by galactitol PTS system EIIA component: O3K_08980; galactitol PTS system EIIB component: O3K_08985; galactitol PTS system EIIC component: O3K_08990.
Galactitol 1-phosphate => D-Tagatose 6-phosphate. Galactitol 1-phosphate + NAD+ <=> D-Tagatose 6-phosphate + NADH + H+ (R05571, EC 1.1.1.251). Catalysed by galactitol-1-phosphate 5-dehydrogenase: O3K_08995.
D-Galactose <=> D-Tagatose (R13545, EC 5.3.1.4). Catalysed by L-arabinose isomerase: O3K_21245.
Lactose => alpha-D-Glucose + D-Galactose. Lactose + H2O <=> alpha-D-Glucose + D-Galactose (R01678, EC 3.2.1.23). Catalysed by beta-galactosidase: lacZ (O3K_19755); evolved beta-galactosidase subunit alpha: ebgA (O3K_03575); evolved beta-galactosidase subunit beta: ebgC (O3K_03570).
alpha-D-Glucose <=> alpha-D-Glucose 6-phosphate. ATP + alpha-D-Glucose <=> ADP + alpha-D-Glucose 6-phosphate (R01786, EC 2.7.1.2). Catalysed by glucokinase: glk (O3K_07430).
Galactan => D-Galactose. Galactan + H2O <=> D-Galactose + Galactan (R01105, EC 3.2.1.23). Catalysed by beta-galactosidase: lacZ.
alpha-D-Galactosyl-(1->3)-1D-myo-inositol <=> D-Galactose + myo-Inositol. alpha-D-Galactosyl-(1->3)-1D-myo-inositol + H2O <=> myo-Inositol + D-Galactose (R01194, EC 3.2.1.22). Catalysed by alpha-galactosidase: O3K_23280.
Raffinose => Sucrose. Raffinose + H2O <=> D-Galactose + Sucrose (R01103, EC 3.2.1.22). Catalysed by alpha-galactosidase: O3K_23280.
Sucrose => D-Glucose + D-Fructose. Sucrose + H2O <=> D-Fructose + D-Glucose (R00801, EC 3.2.1.20, 3.2.1.26). Catalysed by alpha-glucosidase: O3K_19500; beta-fructofuranosidase: O3K_07555.
Raffinose => Melibiose. Raffinose + H2O <=> Melibiose + D-Fructose (R02410, EC 3.2.1.26). Catalysed by beta-fructofuranosidase: O3K_07555.
Melibiose => D-Galactose + D-Glucose. Melibiose + H2O <=> D-Galactose + D-Glucose (R01101, EC 3.2.1.22). Catalysed by alpha-galactosidase: O3K_23280.
Stachyose => D-Galactose + Raffinose. Stachyose + H2O <=> Raffinose + D-Galactose (R03634, EC 3.2.1.22). Catalysed by alpha-galactosidase: O3K_23280.
Stachyose => D-Gal alpha 1->6D-Gal alpha 1->6D-Glucose. Stachyose + H2O <=> D-Gal alpha 1->6D-Gal alpha 1->6D-Glucose + D-Fructose (R03635, EC 3.2.1.26). Catalysed by beta-fructofuranosidase: O3K_07555.
D-Gal alpha 1->6D-Gal alpha 1->6D-Glucose => Melibiose + D-Galactose. D-Gal alpha 1->6D-Gal alpha 1->6D-Glucose + H2O <=> D-Galactose + Melibiose (R05549, EC 3.2.1.22). Catalysed by alpha-galactosidase: O3K_23280.
D-Glucose 1-phosphate <=> UDP-glucose. UTP + D-Glucose 1-phosphate <=> Diphosphate + UDP-glucose (R00289, EC 2.7.7.9). Catalysed by UTP--glucose-1-phosphate uridylyltransferase: O3K_09220, O3K_14470.
D-Glucose 1-phosphate <=> alpha-D-Glucose 6-phosphate (R00959, EC 5.4.2.2). Catalysed by phosphoglucomutase: O3K_18195.
3-beta-D-Galactosyl-sn-glycerol <=> Glycerol + D-Galactose. 3-beta-D-Galactosyl-sn-glycerol + H2O <=> D-Galactose + Glycerol (R01104, EC 3.2.1.22). Catalysed by alpha-galactosidase: O3K_23280.
Epimelibiose <=> D-Mannose + D-Galactose. Epimelibiose + H2O <=> D-Mannose + D-Galactose (R01329, EC 3.2.1.22). Catalysed by alpha-galactosidase: O3K_23280.
Melibiitol <=> D-Sorbitol + D-Galactose. Melibiitol + H2O <=> D-Sorbitol + D-Galactose (R02926, EC 3.2.1.22). Catalysed by alpha-galactosidase: O3K_23280.
N-Acetyl-D-galactosamine => N-Acetyl-D-galactosamine 6-phosphate. N-Acetyl-D-galactosamine + Protein N(pi)-phospho-L-histidine <=> N-Acetyl-D-galactosamine 6-phosphate + Protein histidine (R08366, EC 2.7.1.-). Catalysed by N-acetylgalactosamine PTS system EIIA component: O3K_03265; N-acetylgalactosamine PTS system EIIB component: O3K_03280; N-acetylgalactosamine PTS system EIIC component: O3K_03275; N-acetylgalactosamine PTS system EIID component: O3K_03270.
N-Acetyl-D-galactosamine 6-phosphate => D-Galactosamine 6-phosphate. N-Acetyl-D-galactosamine 6-phosphate + H2O <=> D-Galactosamine 6-phosphate + Acetate (R05168, EC 3.5.1.-). Catalysed by N-acetylgalactosamine-6-phosphate deacetylase: O3K_03260.
D-Galactosamine 6-phosphate => D-Tagatose 6-phosphate. D-Galactosamine 6-phosphate + H2O <=> D-Tagatose 6-phosphate + Ammonia (R08365, EC 3.5.99.-). Catalysed by D-galactosamine 6-phosphate deaminase/isomerase: O3K_03255.
D-Galactosamine => D-Galactosamine 6-phosphate. D-Galactosamine + Protein N(pi)-phospho-L-histidine <=> D-Galactosamine 6-phosphate + Protein histidine (R08367, EC 2.7.1.-). Catalysed by N-acetylgalactosamine PTS system EIIA component: O3K_03265; galactosamine PTS system EIIB component: O3K_03245; galactosamine PTS system EIIC component: O3K_03240; galactosamine PTS system EIID component: O3K_03235.

Compounds on the reference map, across all species:
UDP-glucose; D-Glucose; UDP-alpha-D-galactose; D-Fructose 6-phosphate; Sucrose; D-Fructose; D-Glucose 1-phosphate; Glycerone phosphate; Glycerol; D-Glyceraldehyde 3-phosphate; D-Galactose; myo-Inositol; D-Mannose; Lactose; alpha-D-Glucose; alpha-D-Galactose 1-phosphate; Raffinose; D-Glyceraldehyde; alpha-D-Glucose 6-phosphate; D-Sorbitol; D-Tagatose; D-Galactonate; alpha-D-Galactose; D-Tagatose 6-phosphate; D-Galactose 6-phosphate; N-Acetyl-D-galactosamine; 2-Dehydro-3-deoxy-D-galactonate; alpha-D-Galactosyl-(1->3)-1D-myo-inositol; 2-Dehydro-3-deoxy-6-phospho-D-galactonate; Stachyose; Galactitol; D-Galactosamine; D-Galactono-1,5-lactone; D-Galactono-1,4-lactone; UDP-alpha-D-galactofuranose; D-Tagatose 1,6-bisphosphate; Lactose 6'-phosphate; Melibiitol; Epimelibiose; 3-beta-D-Galactosyl-sn-glycerol; Melibiose; D-Gal alpha 1->6D-Gal alpha 1->6D-Glucose; Galactan; Galactitol 1-phosphate; N-Acetyl-D-galactosamine 6-phosphate; D-Galactosamine 6-phosphate

This pathway is Galactose metabolism - Escherichia coli O104:H4 2011C-3493 (EAEC).
KEGG pathway esl00052
Class: Metabolism > Carbohydrate metabolism

Modules complete in this genome:
Galactonate degradation, De Ley-Doudoroff pathway, galactonate => glycerate-3P (M00552)
Galactose degradation, Leloir pathway, galactose => alpha-D-glucose-1P (M00632)
UDP-Gal biosynthesis, Gal => UDP-Gal (M00554)

Related pathways:
Glycolysis / Gluconeogenesis; Pentose phosphate pathway; Pentose and glucuronate interconversions; Fructose and mannose metabolism; Amino sugar and nucleotide sugar metabolism
